Reactions with no subsystem in an organism or community that the file does not name (part 1 of 4)
Subsystem of iJP962_updated (auz107/DS_Lab), a genome-scale metabolic model of an organism or community that the file does not name. It holds 850 reactions and 726 genes.

- Pyrophosphate + H2O -> H+ + 2 Orthophosphate in the cytosol. Pyrophosphate phosphohydrolase, encoded by PP0538.
- 2 H2O2 -> 2 H2O + Oxygen in the cytosol. Hydorogen-peroxide:hydrogen-peroxide oxidoreductase, encoded by (PP2887) or (PP0115) or (PP0481) or (PP3668).
- Chitobiose + H2O -> 2 N-Acetyl-D-glucosamine in the cytosol. Chitobiose + H2O >=< 2 N-Acetyl-D-glucosamine, encoded by PP2145.
- H2O + Cellobiose -> 2 beta-D-Glucose in the cytosol. beta-D-Glucoside glucohydrolase, encoded by PP1403.
- ATP -> Pyrophosphate + 3',5'-Cyclic AMP in the cytosol. ATP pyrophosphate-lyase (cyclizing), encoded by PP5222.
- ATP + NAD+ -> NADP+ + ADP + H+ in the cytosol. ATP:NAD+ 2'-phosphotransferase, encoded by PP2012.
- 2 O2.- + 2 H+ -> Oxygen + H2O2 in the cytosol. Superoxide:superoxide oxidoreductase, encoded by PP0915 or PP0946.
- H2O + (-)-Ureidoglycolate + 2 H+ -> Glyoxylate + CO2 + 2 NH4+ in the cytosol. Ureidoglycolate amidohydrolase (decarboxylating), encoded by PP4288.
- 2 Glyoxylate + H+ -> 2-Hydroxy-3-oxopropanoate + CO2 in the cytosol. Glyoxylate carboxy-lyase (dimerizing), encoded by PP4297.
- Glyoxylate + H2O + Acetyl-CoA -> CoA + H+ + (S)-Malate in the cytosol. L-Malate glyoxylate-lyase (CoA-acetylating) (R), encoded by PP0356.
- (S)-Malate + FAD -> FADH2 + Oxaloacetate in the cytosol. (S)-Malate:(acceptor) oxidoreductase, encoded by (PP1251) or (PP0751) or (PP2925).
- H+ + Oxaloacetate -> Pyruvate + CO2 in the cytosol. Oxaloacetate carboxy-lyase, encoded by PP1389.
- H+ + D-Glyceraldehyde 3-phosphate + Pyruvate -> 1-Deoxy-D-xylulose 5-phosphate + CO2 in the cytosol. 1-Deoxy-D-xylulose-5-phosphate pyruvate-lyase (carboxylating), encoded by PP0527.
- H+ + NADPH + 1-Deoxy-D-xylulose 5-phosphate -> NADP+ + 2-C-Methyl-D-erythritol 4-phosphate in the cytosol. 1-Deoxy-D-xylulose-5-phosphate isomeroreductase (R), encoded by PP1597.
- CTP + H+ + 2-C-Methyl-D-erythritol 4-phosphate -> Pyrophosphate + 4-(Cytidine 5'-diphospho)-2-C-methyl-D-erythritol in the cytosol. CTP: 2-C-Methyl-D-erythritol 4-phosphate cytidylyltransferase, encoded by PP1614.
- ATP + 4-(Cytidine 5'-diphospho)-2-C-methyl-D-erythritol -> H+ + ADP + 2-Phospho-4-(cytidine 5'-diphospho)-2-C-methyl-D-erythritol in the cytosol. ATP: 4-(Cytidine 5'-diphospho)-2-C-methyl-D-erythritol2-phosphotransferase, encoded by PP0723.
- 2-Phospho-4-(cytidine 5'-diphospho)-2-C-methyl-D-erythritol -> CMP + 2-C-Methyl-D-erythritol 2,4-cyclodiphosphate in the cytosol. 2-Phospho-4-(cytidine 5'-diphospho)-2-C-methyl-D-erythritolCMP-lyase (cyclizing), encoded by PP1618.
- H+ + 2-C-Methyl-D-erythritol 2,4-cyclodiphosphate -> 1-Hydroxy-2-methyl-2-butenyl 4-diphosphate + H2O in the cytosol. 2-C-Methyl-D-erythritol 2,4-cyclodiphosphate + 2 H+ >=<1-Hydroxy-2-methyl-2-butenyl 4-diphosphate + H2O, encoded by PP0853.
- NADH + H+ + 1-Hydroxy-2-methyl-2-butenyl 4-diphosphate <-> Isopentenyl diphosphate + H2O + NAD+ in the cytosol. 1-Hydroxy-2-methyl-2-butenyl 4-diphosphate + 2 H+ >=<Isopentenyl diphosphate + H2O, encoded by PP0606.
- Isopentenyl diphosphate + Dimethylallyl diphosphate -> Geranyl diphosphate + Pyrophosphate in the cytosol. Dimethylallyl-diphosphate:isopentenyl-diphosphatedimethylallyltranstransferase, encoded by PP0528.
- Isopentenyl diphosphate + Geranyl diphosphate -> trans,trans-Farnesyl diphosphate + Pyrophosphate in the cytosol. Geranyl-diphosphate:isopentenyl-diphosphate geranyltrans-transferase, encoded by PP0528.
- H2O + Heme + trans,trans-Farnesyl diphosphate -> Heme O + Pyrophosphate in the cytosol. Heme O synthase, encoded by PP0816 or PP0110.
- trans,trans-Farnesyl diphosphate + 5 Isopentenyl diphosphate -> 5 Pyrophosphate + all-trans-Octaprenyl diphosphate in the cytosol. Octaprenyl pyrophosphate synthase, encoded by PP0687.
- 4-Hydroxybenzoate + all-trans-Octaprenyl diphosphate -> 3-Octaprenyl-4-hydroxybenzoate + Pyrophosphate in the cytosol. Hydroxybenzoate octaprenyltransferase, encoded by PP5318.
- 3-Octaprenyl-4-hydroxybenzoate + H+ -> CO2 + 2-Octaprenylphenol in the cytosol. 3-Octaprenyl-4-hydroxybenzoate >=< 2-Octaprenylphenol + CO2, encoded by PP5213 or PP0548.
- Isopentenyl diphosphate + trans,trans-Farnesyl diphosphate + 3 H+ -> Pyrophosphate + trans,trans,cis-Geranylgeranyl diphosphate in the cytosol. Farnesyl diphosphate:Isopentenyl diphosphate farnesyl transferase, encoded by PP1595.
- 7 Isopentenyl diphosphate + trans,trans,cis-Geranylgeranyl diphosphate -> 7 Pyrophosphate + di-trans,poly-cis-Undecaprenyl diphosphate in the cytosol. di-trans,poly-cis-Decaprenyl-diphosphate:isopentenyl-diphosphateundecaprenylcistransferase, encoded by PP1595.
- all-trans-Decaprenyl diphosphate + Isopentenyl diphosphate -> Pyrophosphate + Undecaprenyl diphosphate in the cytosol. undecaprenyl-diphosphate synthase, encoded by PP1595.
- Undecaprenyl diphosphate + H2O <-> H+ + Undecaprenyl phosphate + Orthophosphate in the cytosol. Undecaprenyl-diphosphate phosphohydrolase, encoded by PP2862.
- UDP-N-acetyl-D-glucosamine + Undecaprenyl phosphate -> UMP + N-Acetyl-D-glucosaminyldiphosphoundecaprenol in the cytosol. UDP-N-acetylglucosamine:undecaprenylphosphate N-acetylglucosamine -1-phosphate transfer, encoded by PP1804.
- H2O + UMP -> Orthophosphate + Uridine in the cytosol. Uridine 5'-monophosphate phosphohydrolase, encoded by (PP1414) or (PP1620) or (PP2531).
- UMP + ATP <-> ADP + UDP in the cytosol. ATP:nucleoside-phosphate phosphotransferase, encoded by PP1771 or PP1593.
- UMP + Pyrophosphate <-> Uracil + 5-Phospho-alpha-D-ribose 1-diphosphate in the cytosol. UMP:pyrophosphate phosphoribosyltransferase, encoded by PP0746 or PP4997.
- L-Glutamine + H2O + 5-Phospho-alpha-D-ribose 1-diphosphate -> 5-Phosphoribosylamine + L-Glutamate + Pyrophosphate in the cytosol. 5-Phosphoribosylamine:pyrophosphate phosphoribosyltransferase(glutamate-amidating) (R), encoded by PP2000.
- ATP + L-Glutamate + NH4+ -> L-Glutamine + ADP + Orthophosphate + H+ in the cytosol. L-Glutamate:ammonia ligase (ADP-forming), encoded by (PP5184) or (PP5046) or (PP5183) or (PP5299) or (PP4547) or (PP3148) or PP4399.
- L-Glutamine + H2O -> NH4+ + L-Glutamate in the cytosol. L-Glutamine amidohydrolase, encoded by PP2453.
- L-Glutamate + Acetyl-CoA -> H+ + N-Acetyl-L-glutamate + CoA in the cytosol. Acetyl-CoA:L-glutamate N-acetyltransferase, encoded by (PP5185) or (PP1346).
- ATP + N-Acetyl-L-glutamate -> N-Acetyl-L-glutamate 5-phosphate + ADP in the cytosol. ATP:N-acetyl-L-glutamate 5-phosphotransferase, encoded by PP5289.
- Orthophosphate + N-Acetyl-L-glutamate 5-semialdehyde + NADP+ <-> NADPH + N-Acetyl-L-glutamate 5-phosphate + H+ in the cytosol. N-Acetyl-L-glutamate-5-semialdehyde:NADP+ 5-oxidoreductase(phosphrylating), encoded by (PP3633) or (PP0432).
- N2-Acetyl-L-ornithine + L-Glutamate <-> L-Ornithine + N-Acetyl-L-glutamate in the cytosol. N2-Acetyl-L-ornithine:L-glutamate N-acetyltransferase, encoded by PP1346.
- L-Ornithine -> NH4+ + L-Proline in the cytosol. L-Ornithine ammonia-lyase(cyclizing), encoded by (PP4431) or (PP3190) or (PP3533).
- ATP + tRNA(Pro) + L-Proline -> Pyrophosphate + AMP + L-Prolyl-tRNA(Pro) in the cytosol. Prolyl-tRNA synthetase, encoded by PP1205.
- 91 L-Cysteinyl-tRNA(Cys) + 251 L-Asparaginyl-tRNA(Asn) + 10606 GTP + 488 L-Leucyl-tRNA(Leu) + 263 L-Arginyl-tRNA(Arg) + 148 L-Tyrosyl-tRNA(Tyr) + 289 L-Glutamyl-tRNA(Glu) + 205 L-Phenylalanyl-tRNA(Phe) + 617 L-Alanyl-tRNA(Ala) + 244 L-Prolyl-tRNA(Pro) + 517 Glycyl-tRNA(Gly) + 289 L-Glutaminyl-tRNA(Gln) + 14 N-formyl-L-Methionyl-tRNA (fMet) + 332 L-Valyl-tRNA(Val) + 211 L-Isoleucyl-tRNA(Ile) + 265 L-Seryl-tRNA(Ser) + 260 L-Threonyl-tRNA(Thr) + 10606 H2O + 271 L-Lysyl-tRNA (Lys) + 101 L-Histidyl-tRNA(His) + 251 L-Aspartyl-tRNA(Asp) + 57 L-Tryptophanyl-tRNA(Trp) + 139 L-Methionyl-tRNA (Met) -> 91 tRNA(Cys) + 205 tRNA(Phe) + 148 tRNA(Tyr) + 251 tRNA(Asn) + 265 tRNA(Ser) + 517 tRNA(Gly) + Protein (PPU) + 101 tRNA(His) + 289 tRNA (Glu) + 244 tRNA(Pro) + 289 tRNA (Gln) + 332 tRNA(Val) + 211 tRNA(Ile) + 251 tRNA(Asp) + 263 tRNA(Arg) + 488 tRNA(Leu) + 15909 H+ + 14 Formate + 57 tRNA(Trp) + 10606 Orthophosphate + 10606 GDP + 14 tRNA (fMet) + 271 tRNA(Lys) + 139 tRNA(Met) + 617 tRNA(Ala) + 260 tRNA(Thr) in the cytosol. Protein synthesis (PPU), no gene assigned.
- Formate + NAD+ -> CO2 + NADH in the cytosol. Formate:NAD+ oxidoreductase, encoded by (PP0490 and PP0491) or (PP2186 and PP2185 and PP2184 and PP2183).
- 5'-Phosphoribosylglycinamide + ATP + Formate -> ADP + Orthophosphate + H+ + 5'-Phosphoribosyl-N-formylglycinamide in the cytosol. GAR transformylase-T, encoded by PP1457.
- L-Glutamine + H2O + ATP + 5'-Phosphoribosyl-N-formylglycinamide -> ADP + Orthophosphate + L-Glutamate + 2-(Formamido)-N1-(5'-phosphoribosyl)acetamidine + H+ in the cytosol. 5'-Phosphoribosylformylglycinamide:L-glutamine amido-ligase(ADP-forming), encoded by PP1037.
- ATP + L-Glutamate + L-Cysteine -> ADP + gamma-L-Glutamyl-L-cysteine + Orthophosphate + H+ in the cytosol. L-Glutamate:L-cysteine gamma-ligase (ADP-forming), encoded by PP0243.
- ATP + gamma-L-Glutamyl-L-cysteine + Glycine -> ADP + Orthophosphate + Glutathione + H+ in the cytosol. gamma-L-Glutamyl-L-cysteine:glycine ligase (ADP-forming), encoded by PP4993.
- 2 Glutathione + H2O2 -> 2 H2O + Oxidized glutathione in the cytosol. Glutathione:hydrogen-peroxide oxidoreductase, encoded by (PP1874) or (PP0777) or (PP1686).
- NADP+ + 2 Glutathione <-> Oxidized glutathione + H+ + NADPH in the cytosol. NADPH:oxidized-glutathione oxidoreductase, encoded by PP3819.
- H2O + Glutathione -> Cys-Gly + L-Glutamate in the cytosol. Glutathione + H2O >=< Cys-Gly + L-Glutamate, encoded by (PP4659) or (PP3535).
- Dihydropteroate + ATP + L-Glutamate -> ADP + Orthophosphate + Dihydrofolate in the cytosol. Tetrahydrofolate:L-glutamate gamma-ligase (ADP-forming), encoded by PP1997.
- Tetrahydrofolate + NADP+ <-> H+ + NADPH + Dihydrofolate in the cytosol. 5,6,7,8-Tetrahydrofolate:NADP+ oxidoreductase, encoded by PP5132.
- Dihydrofolate + NADP+ <-> NADPH + Folic acid in the cytosol. Dihydrofolate:NADP+ oxidoreductase, encoded by PP5132.
- ATP + L-Glutamate -> L-Glutamyl 5-phosphate + ADP in the cytosol. ATP:L-glutamate 5-phosphotransferase, encoded by PP0691.
- L-Glutamate 5-semialdehyde + Orthophosphate + NADP+ <-> NADPH + L-Glutamyl 5-phosphate + H+ in the cytosol. L-Glutamate-5-semialdehyde:NADP+ 5-oxidoreductase (phosphorylationg), encoded by PP4811.
- tRNA (Glu) + ATP + L-Glutamate -> Pyrophosphate + L-Glutamyl-tRNA(Glu) + AMP in the cytosol. Glutamyl-tRNA synthetase, encoded by (PP4694) or (PP1977).
- NADPH + L-Glutamyl-tRNA(Glu) + H+ -> (S)-4-Amino-5-oxopentanoate + tRNA (Glu) + NADP+ in the cytosol. glutamyl-tRNA reductase, encoded by PP0732.
- (S)-4-Amino-5-oxopentanoate -> 5-Aminolevulinate in the cytosol. (S)-4-Amino-5-oxopentanoate 4,5-aminomutase (R), encoded by PP4784.
- 2 5-Aminolevulinate -> H+ + Porphobilinogen + 2 H2O in the cytosol. 5-Aminolevulinate hydro-lyase(adding 5-aminolevulinate andcyclizing), encoded by (PP2913) or (PP3322).
- H2O + 4 Porphobilinogen -> 4 NH4+ + Hydroxymethylbilane in the cytosol. Porphobilinogen ammonia-lyase (polymerizing), encoded by PP0186.
- Hydroxymethylbilane -> H2O + Uroporphyrinogen III in the cytosol. Hydroxymethylbilane hydro-lyase(cyclizing), encoded by PP0187.
- 4 H+ + Uroporphyrinogen III -> 4 CO2 + Coproporphyrinogen III in the cytosol. Uroporphyrinogen-III carboxy-lyase, encoded by PP5074.
- Coproporphyrinogen III + 2 H+ + Oxygen -> 2 H2O + 2 CO2 + Protoporphyrinogen IX in the cytosol. Coproporphyrinogen:oxygen oxidoreductase(decarboxylating), encoded by PP0073.
- 2 Protoporphyrinogen IX + 3 Oxygen -> 2 Protoporphyrin + 6 H2O in the cytosol. Protoporphyrinogen-IX:oxygen oxidoreductase, encoded by PP0189 or PP0734.
- Iron + Protoporphyrin -> 2 H+ + Heme in the cytosol. Protoporphyrin ferro-lyase, encoded by PP0744.
- 5e-05 NADH [cytosol] + 8.6e-05 Phosphatidylglycerol (PPU) [cytosol] + 0.0004 NADPH [cytosol] + 0.000209 Cardiolipin (PPU) [cytosol] + 0.00013 NADP+ [cytosol] + 0.001354 Phosphatidylethanolamine (PPU) [cytosol] + 0.018114 dATP [cytosol] + 0.044298 5-Methyltetrahydrofolate [cytosol] + 3e-06 Succinyl-CoA [cytosol] + 6e-06 CoA [cytosol] + 0.151176 UTP [cytosol] + 1e-06 Heme [cytosol] + 0.234568 Glycogen [cytosol] + 0.028964 dCTP [cytosol] + 0.030009 Putrescine [cytosol] + 5e-05 Acetyl-CoA [cytosol] + 0.028964 dGTP [cytosol] + 1e-05 FAD [cytosol] + 0.001904 NAD+ [cytosol] + 0.00045 H+ [cytosol] + 0.190082 ATP [cytosol] + 0.001 Protein (PPU) [cytosol] + 0.005335 Pseudomonas putida LPS - common antigen [extra_organism] + 0.225653 GTP [cytosol] + 0.018114 dTTP [cytosol] + 0.001 AMP [cytosol] + 0.0276 Peptidoglycan subunit of Escherichia coli [cytosol] + 0.003 UDPglucose [cytosol] + 0.14006 CTP [cytosol] -> 0.002 Orthophosphate [cytosol] + 0.801127 Pyrophosphate [cytosol] + Biomass [cytosol]. Biomass ppu recon, no gene assigned.
- ATP + Protoporphyrin + Magnesium + H2O -> ADP + Orthophosphate + Magnesium protoporphyrin + H+ in the cytosol. Mg-protoporphyrin IX magnesium-lyase, encoded by PP3505 and PP3506.
- 2 ferrodoxin (oxidized form 4:2) + 2 S-Adenosyl-L-methionine + 2 NADPH + Coproporphyrinogen III -> 2 5'-Deoxyadenosine + 2 L-Methionine + Protoporphyrinogen IX + 2 NADP+ + 2 ferrodoxin (reduced form 4:2) + 2 H+ + 2 CO2 in the cytosol. Oxygen Independent coproporphyrinogen-III oxidase, encoded by PP4264 or PP5101.
- H2O + ATP + L-Methionine -> S-Adenosyl-L-methionine + Orthophosphate + Pyrophosphate in the cytosol. ATP:L-methione S-adenosyltransferase (R), encoded by PP4967.
- Precorrin 2 + S-Adenosyl-L-methionine -> Precorrin 3A + S-Adenosyl-L-homocysteine + 8 H+ in the cytosol. S-Adenosyl-L-methionine:precorrin-4 C20-methyltransferase, encoded by PP4827.
- S-Adenosyl-L-methionine + Cobalt-precorrin 3 <-> Cobalt-precorrin 4 + S-Adenosyl-L-homocysteine in the cytosol. Cobalt-precorrin 3 + S-Adenosyl-L-methionine >=<Cobalt-precorrin 4 + S-Adenosyl-L-homocysteine, encoded by PP4826.
- Cobalt-precorrin 4 + S-Adenosyl-L-methionine <-> H+ + Cobalt-precorrin 5 + S-Adenosyl-L-homocysteine in the cytosol. cobalt-precorrin-4 methyltransferase, encoded by PP3410.
- S-Adenosyl-L-homocysteine + H2O <-> L-Homocysteine + Adenosine in the cytosol. S-Adenosyl-L-homocysteine hydrolase, no gene assigned.
- 5-Methyltetrahydrofolate + L-Homocysteine -> L-Methionine + Tetrahydrofolate in the cytosol. 5-Methyltetrahydrofolate:L-homocysteine S-methyltransferase, encoded by PP2375.
- L-Methionine + ATP + tRNA(Met) -> Pyrophosphate + AMP + L-Methionyl-tRNA (Met) in the cytosol. Methionyl-tRNA synthetase, encoded by PP1097.
- L-Methionine + tRNA (fMet) + ATP -> Pyrophosphate + AMP + L-Methionyl-tRNA (fMet) in the cytosol. Methionyl-tRNA synthetase (fMet), encoded by PP1097.
- 10-Formyltetrahydrofolate + L-Methionyl-tRNA (fMet) -> Tetrahydrofolate + N-formyl-L-Methionyl-tRNA (fMet) in the cytosol. 10-Formyltetrahydrofolate:L-methionyl-tRNA N-formyltransferase, encoded by PP0067.
- Tetrahydrofolate + ATP + L-Glutamate <-> ADP + Orthophosphate + 2 H+ + Tetrahydrofolyl-[Glu](2) in the cytosol. Tetrahydrofolate:L-glutamate gamma-ligase (ADP-forming), encoded by PP1997.
- 5,10-Methylenetetrahydrofolate + Glycine + H2O <-> L-Serine + Tetrahydrofolate in the cytosol. 5,10-Methylenetetrahydrofolate:glycine hydroxymethyltransferase, encoded by (PP0671) or (PP0322).
- Acetyl-CoA + L-Serine -> CoA + O-Acetyl-L-serine in the cytosol. L-Serine + Acetyl-CoA >=< O-Acetyl-L-serine + CoA, encoded by PP0228 or PP0840.
- O-Acetyl-L-serine + Hydrogen sulfide -> H+ + Acetate + L-Cysteine in the cytosol. O3-Acetyl-L-serine acetate-lyase (adding hydrogen sulfide), encoded by (PP4571) or (PP1654).
- Acetate + ATP + CoA -> AMP + Acetyl-CoA + Pyrophosphate in the cytosol. Acetate:CoA ligase (AMP-forming), encoded by PP4702 or PP4487 or PP2213.
- D-Glucosamine 1-phosphate + Acetyl-CoA -> H+ + N-Acetyl-D-glucosamine 1-phosphate + CoA in the cytosol. Acetyl-CoA:D-glucosamine-1-phosphate N-acetyltransferase, encoded by PP5411.
- UTP + H+ + N-Acetyl-D-glucosamine 1-phosphate -> Pyrophosphate + UDP-N-acetyl-D-glucosamine in the cytosol. UTP:N-acetyl-alpha-D-glucosamine-1-phosphate uridylyltransferase, encoded by PP5411.
- UDP-N-acetyl-D-glucosamine + Undecaprenyl-diphospho-N-acetylmuramoyl-L-alanyl-D-glutamyl-L-lysyl-D-alanyl-D-alanine -> Undecaprenyl-diphospho-N-acetylmuramoyl-(N-acetylglucosamine)-L-alanyl-D-glutamyl-L-lysyl-D-alanyl-D-alanine + UDP + H+ in the cytosol. Undecaprenyl-diphospho-N-acetylmuramoyl-L-alanyl-D-glutamyl-L-lysyl-D-alanyl-D-alanine + UDP-N-acetyl-D-glucosamine >=< Undecaprenyl-diphospho-N-acetylmuramoyl-(N-acetylglucosamine)-L-alanyl-D-glutamyl-L-lysyl-D-alanyl-D-alanine + UDP, encoded by PP1337.
- UDP-N-acetyl-D-glucosamine + Undecaprenyl-diphospho-N-acetylmuramoyl-L-alanyl-D-glutamyl-meso-2,6-diaminopimeloyl-D-alanyl-D-alanine -> Undecaprenyl-diphospho-N-acetylmuramoyl-(N-acetylglucosamine)-L-alanyl-D-glutamyl-meso-2,6-diaminopimeloyl-D-alanyl-D-alanine + UDP + H+ in the cytosol. Undecaprenyl-diphospho-N-acetylmuramoyl-L-alanyl-D-glutamyl-meso-2,6-diaminopimeloyl-D-alanyl-D-alanine +UDP-N-acetyl-D-glucosamine >=< Undecaprenyl-diphospho-N-acetylmuramoyl-(N-acetylglucosamine)-L-alanyl-D-glutamyl-meso-2,6-diaminopimeloyl-D-alany, encoded by PP1337.
- Undecaprenyl-diphospho-N-acetylmuramoyl-(N-acetylglucosamine)-L-alanyl-D-glutamyl-meso-2,6-diaminopimeloyl-D-alanyl-D-alanine -> Peptidoglycan subunit of Escherichia coli + H+ + Undecaprenyl diphosphate in the cytosol. PPTGS, no gene assigned.
- UDP-N-acetyl-D-glucosamine + (R)-3-Hydroxydecanoyl-[acyl-carrier protein] -> acyl carrier protein + UDP-3-O-(3OH-C10:0)-N-acetylglucosamine in the cytosol. acyl-[acyl-carrier-protein]-UDP-N-acetylglucosamine O-acyltransferase, encoded by PP1603.
- acyl carrier protein + Acetyl-CoA -> CoA + Acetyl-ACP in the cytosol. ACOATA, encoded by PP4175 or PP1916 or PP3303 or PP4379 or PP4545.
- Malonyl-[acyl-carrier protein] + Acetyl-ACP + H+ -> Acetoacetyl-ACP + acyl carrier protein + CO2 in the cytosol. Acyl-[acyl-carrier-protein]:malonyl-[acyl-carrier-protein] C-acyltransferase (decarboxylating), encoded by PP3787 or PP4379 or PP4545.
- acyl carrier protein + Malonyl-CoA <-> Malonyl-[acyl-carrier protein] + CoA in the cytosol. MCOATA, encoded by PP1913.
- Malonyl-[acyl-carrier protein] + Hexanoyl-[acyl-carrier protein] + H+ -> acyl carrier protein + CO2 + 3-Oxooctanoyl-[acyl-carrier protein] in the cytosol. Hexanoyl-[acyl-carrier protein]:malonyl-[acyl-carrier-protein] C-acyltransferase, encoded by PP1916 or PP4175.
- CoA + (R)-3-Hydroxybutanoyl-[acyl-carrier protein] <-> (R)-3-Hydroxybutanoyl-CoA + acyl carrier protein in the cytosol. 3-hydroxybutyrate-CoA-acyl carrier protein transferase, encoded by PP1408.
- (S)-3-Hydroxybutanoyl-CoA <-> (R)-3-Hydroxybutanoyl-CoA in the cytosol. (S)-3-Hydroxybutanoyl-CoA 3-epimerase, encoded by PP2136.
- H+ + NADPH + 3-Oxooctanoyl-[acyl-carrier protein] -> NADP+ + (R)-3-Hydroxyoctanoyl-[acyl-carrier protein] in the cytosol. (3R)-3-Hydroxyoctanoyl-[acyl-carrier-protein]:NADP+ oxidoreductase, encoded by PP1914 or PP0581 or PP2783.
- (R)-3-Hydroxyoctanoyl-[acyl-carrier protein] -> trans-Oct-2-enoyl-[acp] + H2O in the cytosol. (3R)-3-Hydroxyoctanoyl-[acyl-carrier-protein] hydro-lyase, encoded by PP4147 or PP1602.
- H+ + NADH + trans-Oct-2-enoyl-[acp] -> NAD+ + Octanoyl-[acyl-carrier protein] in the cytosol. Octanoyl-[acyl-carrier protein]:malonyl-CoA C-acyltransferase(decarboxylating, oxoacyl- and enoyl-reducing and thioester-hydrolysing), no gene assigned.
- Octanoyl-[acyl-carrier protein] + Malonyl-[acyl-carrier protein] + H+ -> acyl carrier protein + 3-oxodecanoyl-ACP + CO2 in the cytosol. Octanoyl-[acyl-carrier protein]:malonyl-[acyl-carrier-protein]   C-acyltransferase (decarboxylating), encoded by PP1916 or PP4175.
- H+ + NADPH + 3-oxodecanoyl-ACP -> NADP+ + (R)-3-Hydroxydecanoyl-[acyl-carrier protein] in the cytosol. (3R)-3-Hydroxydecanoyl-[acyl-carrier-protein]:NADP+ oxidoreductase, encoded by PP1914 or PP0581 or PP2783.
- (R)-3-Hydroxydecanoyl-[acyl-carrier protein] -> H2O + trans-Dec-2-enoyl-[acyl-carrier protein] in the cytosol. (3R)-3-Hydroxydecanoyl-[acyl-carrier-protein] hydro-lyase, encoded by PP4147 or PP1602.
- H+ + NADH + trans-Dec-2-enoyl-[acyl-carrier protein] -> NAD+ + Decanoyl-[acyl-carrier protein] in the cytosol. Decanoyl-[acyl-carrier protein]:malonyl-CoA C-acyltransferase(decarboxylating, oxoacyl- and enoyl-reducing and thioester-hydrolysing), no gene assigned.
- Malonyl-[acyl-carrier protein] + Decanoyl-[acyl-carrier protein] + H+ -> 3-Oxododecanoyl-[acyl-carrier protein] + acyl carrier protein + CO2 in the cytosol. Decanoyl-[acyl-carrier protein]:malonyl-[acyl-carrier-protein] C-acyltransferase, encoded by PP1916 or PP4175.
- 3-Oxododecanoyl-[acyl-carrier protein] + NADPH + H+ -> (R)-3-Hydroxydodecanoyl-[acyl-carrier protein] + NADP+ in the cytosol. (3R)-3-Hydroxydodecanoyl-[acyl-carrier-protein]:NADP+ oxidoreductase, encoded by PP1914 or PP0581 or PP2783.
- (R)-3-Hydroxydodecanoyl-[acyl-carrier protein] -> trans-Dodec-2-enoyl-[acyl-carrier protein] + H2O in the cytosol. (3R)-3-Hydroxydodecanoyl-[acyl-carrier-protein] hydro-lyase, encoded by PP4147 or PP1602.
- NADH + trans-Dodec-2-enoyl-[acyl-carrier protein] + H+ -> Dodecanoyl-ACP (n-C12:0ACP) + NAD+ in the cytosol. Dodecanoyl-[acyl-carrier protein]: malonyl-CoA C-acyltransferase(decarboxylating, oxoacyl- and enoyl-reducing andthioester-hydrolysing), no gene assigned.
- Malonyl-[acyl-carrier protein] + Dodecanoyl-ACP (n-C12:0ACP) + H+ -> 3-Oxotetradecanoyl-[acyl-carrier protein] + acyl carrier protein + CO2 in the cytosol. Dodecanoyl-[acyl-carrier-protein]:malonyl-[acyl-carrier-protein]  C-acyltransferase, encoded by PP1916 or PP4175.
- H+ + NADPH + 3-Oxotetradecanoyl-[acyl-carrier protein] -> R-3-hydroxy-myristoyl-ACP + NADP+ in the cytosol. (3R)-3-Hydroxytetradecanoyl-[acyl-carrier-protein]:NADP+ oxidoreductase, encoded by PP1914 or PP0581 or PP2783.
- R-3-hydroxy-myristoyl-ACP -> H2O + Tetradecenoyl-ACP (n-C14:1ACP) in the cytosol. (3R)-3-Hydroxymyristoyl-[acyl-carrier-protein] hydro-lyase, encoded by PP4147 or PP1602.
- Tetradecenoyl-ACP (n-C14:1ACP) + H+ + NADH -> NAD+ + Myristoyl-ACP (n-C14:0ACP) in the cytosol. Myristoyl-[acyl-carrier protein] synthase, no gene assigned.
- Malonyl-[acyl-carrier protein] + Myristoyl-ACP (n-C14:0ACP) + H+ -> 3-Oxohexadecanoyl-[acyl-carrier protein] + acyl carrier protein + CO2 in the cytosol. Tetradecanoyl-[acyl-carrier-protein]:malonyl-[acyl-carrier-protein]  C-acyltransferase, encoded by PP1916 or PP4175.
- H+ + 3-Oxohexadecanoyl-[acyl-carrier protein] + NADPH -> NADP+ + R-3-hydroxy-hexadecanoyl-ACP in the cytosol. (3R)-3-Hydroxyhexadecanoyl-[acyl-carrier-protein]:NADP+ oxidoreductase, encoded by PP1914 or PP0581 or PP2783.
- R-3-hydroxy-hexadecanoyl-ACP -> Hexadecenoyl-ACP (n-C16:1ACP) + H2O in the cytosol. (3R)-3-Hydroxyhexadecanoyl-[acyl-carrier-protein] hydro-lyase, encoded by PP4147 or PP1602.
- H+ + NADH + Hexadecenoyl-ACP (n-C16:1ACP) <-> Palmitoyl-ACP (n-C16:0ACP) + NAD+ in the cytosol. Palmitoyl-[acyl-carrier protein] synthase, no gene assigned.
- Palmitoyl-ACP (n-C16:0ACP) + Malonyl-[acyl-carrier protein] + H+ -> acyl carrier protein + CO2 + 3-Oxooctadecanoyl-[acyl-carrier protein] in the cytosol. Hexadecanoyl-[acyl-carrier-protein]:malonyl-[acyl-carrier-protein]  C-acyltransferase, encoded by PP1916 or PP4175.
- H+ + 3-Oxooctadecanoyl-[acyl-carrier protein] + NADPH -> R-3-hydroxy-octadecanoyl-ACP + NADP+ in the cytosol. (3R)-3-Hydroxyhexadecanoyl-[acyl-carrier-protein]:NADP+ oxidoreductase, encoded by PP1914 or PP0581 or PP2783.
- R-3-hydroxy-octadecanoyl-ACP -> Octadecenoyl-ACP (n-C18:1ACP) + H2O in the cytosol. (3R)-3-Hydroxyoctadecanoyl-[acyl-carrier-protein] hydro-lyase, encoded by PP2795 or PP3553.
- Octadecenoyl-ACP (n-C18:1ACP) + H+ + NADH -> Octadecanoyl-ACP + NAD+ in the cytosol. Octadecanoyl-[acyl-carrier protein] synthase, encoded by PP2795 or PP3553.
- R-3-hydroxy-octadecanoyl-ACP -> trans-Octadec-2-enoyl-[acyl-carrier-protein] + H2O in the cytosol. (3R)-3-Hydroxyoctadecanoyl-[acyl-carrier-protein] hydro-lyase, encoded by PP4147 or PP1602.
- trans-Octadec-2-enoyl-[acyl-carrier-protein] + H+ + NADH -> Octadecanoyl-ACP + NAD+ in the cytosol. Octadecanoyl-[acyl-carrier protein]:malonyl-CoA  C-acyltransferase, no gene assigned.
- 32 cis-9-hexadecenoyl-acp + 29 Palmitoyl-ACP (n-C16:0ACP) + 17 cis-11-octadecenoyl-acp + 6 (R)-3-Hydroxydodecanoyl-[acyl-carrier protein] + 9 Dodecanoyl-ACP (n-C12:0ACP) + 50 sn-Glycerol 3-phosphate + 7 (R)-3-Hydroxydecanoyl-[acyl-carrier protein] -> Phosphatidic acid (PPU) + 100 acyl carrier protein in the cytosol. Phosphatidic acid synthase (PPU), encoded by PP0058 or PP1520.
- Phosphatidic acid (PPU) + 50 H+ + 50 CTP -> 50 Pyrophosphate + CDPdiacylglycerol (PPU) in the cytosol. CDP-Diacylglycerol synthetase (PPU), encoded by PP1596.
- 50 sn-Glycerol 3-phosphate + CDPdiacylglycerol (PPU) -> Phosphatidylglycerophosphate (PPU) + 50 H+ + 50 CMP in the cytosol. Phosphatidylglycerol synthase (PPU), encoded by PP4097.
- Phosphatidylglycerophosphate (PPU) + 50 H2O -> Phosphatidylglycerol (PPU) + 50 Orthophosphate in the cytosol. Phosphatidylglycerol phosphate phosphatase (PPU), encoded by PP0520.
- CDPdiacylglycerol (PPU) + Phosphatidylglycerol (PPU) -> Cardiolipin (PPU) + 50 H+ + 50 CMP in the cytosol. Cardiolipin Synthase (PPU), encoded by PP3264 or PP5364.
- 50 L-Serine + CDPdiacylglycerol (PPU) -> phosphatidylserine (PPU) + 50 H+ + 50 CMP in the cytosol. Phosphatidylserine synthase (PPU), encoded by PP4677.
- phosphatidylserine (PPU) + 50 H+ -> 50 CO2 + Phosphatidylethanolamine (PPU) in the cytosol. Phosphatidylserine decarboxylase (PPU), encoded by PP4908.
- 2 Myristoyl-ACP (n-C14:0ACP) + Oxygen -> 2 S-2-hydroxymyristoyl-[acyl-carrier protein] in the cytosol. S-2-hydroxymyristoyl-ACP synthase, encoded by PP4570 or PP2423.
- 2 Dodecanoyl-ACP (n-C12:0ACP) + Pseudomonas aeruginosa Lipid A precursor -> Pseudomonas aeruginosa Lipid A + 2 acyl carrier protein in the cytosol. Pseudomonas lipid A reaction 2, encoded by PP1735.
- Pseudomonas aeruginosa Lipid A + CMP-3-deoxy-D-manno-octulosonate -> H+ + Pseudomonas aeruginosa KDO-lipidA + CMP in the cytosol. 3-deoxy-D-manno-octulosonic acid transferase, encoded by PP4928.
- Pseudomonas aeruginosa KDO-lipidA + CMP-3-deoxy-D-manno-octulosonate -> H+ + Pseudomonas aeruginosa KDO2-lipidA + CMP in the cytosol. 3-deoxy-D-manno-octulosonic acid transferase, encoded by PP4928.
- Pseudomonas aeruginosa KDO2-lipidA + ADP-L-glycero-D-manno-heptose -> H+ + Pseudomonas aeruginosa LPS core precursor 1 + KDO2-lipidA + ADP in the cytosol. heptosyltransferase I, encoded by PP0342.
- Pseudomonas aeruginosa LPS core precursor 1 + KDO2-lipidA + ADP-L-glycero-D-manno-heptose -> Pseudomonas aeruginosa LPS core precursor 2 + KDO2-lipidA + H+ + ADP in the cytosol. heptosyltransferase II, encoded by PP0341.
- Pseudomonas aeruginosa LPS core precursor 2 + KDO2-lipidA + Carbamoyl phosphate -> Pseudomonas LPS core precursor 3 + KDO2-lipidA + Orthophosphate in the cytosol. Pseudomonas LPS carbamoyl transferase, encoded by PP4944.
- Pseudomonas LPS core precursor 3 + KDO2-lipidA + 3 ATP -> 3 H+ + Pseudomonas LPS core precursor 4 + KDO2-lipidA + 3 ADP in the cytosol. Pseudomonas LPS carbamoyl kinase, encoded by PP0344 or PP0345.
- Pseudomonas LPS core precursor 4 + KDO2-lipidA + UDP-D-galactose -> Pseudomonas LPS core precursor 5 + KDO2-lipidA + UDP + H+ in the cytosol. Pseudomonas LPS galactose transferase, encoded by PP0343.
- Pseudomonas LPS core precursor 5 + KDO2-lipidA + UDPglucose -> Pseudomonas LPS core precursor 6 + KDO2-lipidA + UDP + H+ in the cytosol. Pseudomonas LPS glucose 1,4-transferase, encoded by PP4943.
- L-Alanyl-tRNA(Ala) + Pseudomonas LPS core precursor 6 + KDO2-lipidA -> tRNA(Ala) + Pseudomonas LPS core precursor 7 + KDO2-lipidA in the cytosol. Pseudomonas LPS alanine transferase, no gene assigned.
- tRNA(Ala) + ATP + L-Alanine <-> Pyrophosphate + L-Alanyl-tRNA(Ala) + AMP in the cytosol. Alanyl-tRNA synthetase, encoded by PP4474.
- UDPglucose + Pseudomonas LPS core precursor 7 + KDO2-lipidA -> Pseudomonas LPS core precursor 8 + KDO2-lipidA + H+ + UDP in the cytosol. Pseudomonas LPS beta-D-glucose 1,3-transferase, no gene assigned.
- Pseudomonas LPS core precursor 8 + KDO2-lipidA + UDPglucose -> H+ + UDP + Pseudomonas LPS core precursor 9 + KDO2-lipidA in the cytosol. Pseudomonas LPS glucose 1,6-transferase, no gene assigned.
- (R)-3-Hydroxydodecanoyl-[acyl-carrier protein] + UDP-3-O-(3OH-C10:0)-D-glucosamine -> UDP-2-NH-(3OH-C12:0),3-O-(3OH-C10:0)glucosamine + acyl carrier protein in the cytosol. Pseudomonas UDP-3-O-(acyl)glucosamine acyltransferase, encoded by PP1601.
- UDP-2-NH-(3OH-C12:0),3-O-(3OH-C10:0)glucosamine + H2O -> 2 H+ + Pseudomonas aeruginosa Lipid X + UMP in the cytosol. UDP-sugar hydrolase, encoded by PP2902.
- Undecaprenyl phosphate + UDP-N-acetylmuramoyl-L-alanyl-D-glutamyl-L-lysyl-D-alanyl-D-alanine <-> Undecaprenyl-diphospho-N-acetylmuramoyl-L-alanyl-D-glutamyl-L-lysyl-D-alanyl-D-alanine + UMP in the cytosol. UDPMurAc(oyl-L-Ala-D-gamma-Glu-L-Lys-D-Ala-D-Ala):undecaprenyl-phosphate phospho-N-acetylmuramoyl-pentapeptide-transferase, encoded by PP1334.
- UDPMurAc(oyl-L-Ala-D-gamma-Glu-L-Lys-D-Ala-D-Ala) + Undecaprenyl phosphate <-> UMP + MurAc(oyl-L-Ala-D-gamma-Glu-L-Lys-D-Ala-D-Ala)-diphospho-undecaprenol in the cytosol. UDPMurAc(oyl-L-Ala-D-gamma-Glu-L-Lys-D-Ala-D-Ala):undecaprenyl-phosphate phospho-N-acetylmuramoyl-pentapeptide-transferase, encoded by PP1334.
- UDP-N-acetylmuramoyl-L-alanyl-D-glutamyl-6-carboxy-L-lysyl-D-alanyl-D-alanine + Undecaprenyl phosphate <-> Undecaprenyl-diphospho-N-acetylmuramoyl-L-alanyl-D-glutamyl-meso-2,6-diaminopimeloyl-D-alanyl-D-alanine + UMP in the cytosol. UDPMurAc(oyl-L-Ala-D-gamma-Glu-L-Lys-D-Ala-D-Ala):undecaprenyl-phosphate phospho-N-acetylmuramoyl-pentapeptide-transferase, encoded by PP1334.
- UDP-N-acetyl-D-glucosamine + MurAc(oyl-L-Ala-D-gamma-Glu-L-Lys-D-Ala-D-Ala)-diphospho-undecaprenol <-> Undecaprenyl-diphospho-N-acetylmuramoyl-(N-acetylglucosamine)-L-alanyl-gamma-D-glutamyl-L-lysyl-D-alanyl-D-alanine + UDP + H+ in the cytosol. MurAc(oyl-L-Ala-D-gamma-Glu-L-Lys-D-Ala-D-Ala)-diphospho-undecaprenol + UDP-N-acetyl-D-glucosamine >=< Undecaprenyl-diphospho-N-acetylmuramoyl-(N-acetylglucosamine)-L-alanyl-gamma-D-glutamyl-L-lysyl-D-alanyl-D-alanine + UDP, encoded by PP1337.
- Pseudomonas aeruginosa Lipid X + UDP-2-NH-(3OH-C12:0),3-O-(3OH-C10:0)glucosamine -> H+ + Pseudomonas Lipid A Disaccharide + UDP in the cytosol. pseudomonas Lipid A disaccaride synthase, encoded by PP1604.
- ATP + Pseudomonas Lipid A Disaccharide -> Pseudomonas aeruginosa Lipid A precursor + H+ + ADP in the cytosol. Pseudomonas Tetraacyldisaccharide 4'kinase, encoded by PP1900.
- trans-Dec-2-enoyl-[acyl-carrier protein] -> cis-3-Decenoyl-[acyl-carrier protein] in the cytosol. trans-Dec-2-enoyl-[acyl-carrier protein] - trans-Dec-2-enoyl-[acyl-carrier protein] isomerase, encoded by PP4174.
- Malonyl-[acyl-carrier protein] + cis-3-Decenoyl-[acyl-carrier protein] + H+ -> acyl carrier protein + CO2 + cis-3-oxo-dodec-5-enoyl-ACP in the cytosol. cis-3-Decenoyl-[acyl-carrier protein]:malonyl-[acyl-carrier-protein] C-acyltransferase, encoded by PP4175.
- H+ + cis-3-oxo-dodec-5-enoyl-ACP + NADPH -> NADP+ + R-3-hydroxy-(5Z)-dodecenoyl-ACP in the cytosol. (3R)-3-Hydroxy-cis-dodec-5-enoyl-[acyl-carrier-protein]:NADP+ oxidoreductase, encoded by PP1914 or PP0581 or PP2783.
- R-3-hydroxy-(5Z)-dodecenoyl-ACP -> trans,cis-Dodec-2,5-dienoyl-acp + H2O in the cytosol. (3R)-3-Hydroxy-cis-dodec-5-enoyl-[acyl-carrier-protein] hydro-lyase, encoded by PP4147 or PP1602.
- trans,cis-Dodec-2,5-dienoyl-acp + NADH + H+ -> NAD+ + cis-5-dodecenoyl-acp in the cytosol. trans,cis-Dodec-2,5-dienoyl-acp 2-reductase, no gene assigned.
- Malonyl-[acyl-carrier protein] + cis-5-dodecenoyl-acp + H+ -> acyl carrier protein + cis-3-oxo-tetradec-7-enoyl-ACP + CO2 in the cytosol. cis-5-dodecenoyl-[acyl-carrier protein]:malonyl-[acyl-carrier-protein] C-acyltransferase, encoded by PP4175.
- cis-3-oxo-tetradec-7-enoyl-ACP + NADPH + H+ -> R-3-hydroxy-(7Z)-tetradecenoyl-ACP + NADP+ in the cytosol. (3R)-3-Hydroxy-cis-tetradec-7-enoyl-[acyl-carrier-protein]:NADP+ oxidoreductase, encoded by PP1914 or PP0581 or PP2783.
- R-3-hydroxy-(7Z)-tetradecenoyl-ACP -> trans,cis-tetradec-2,7-dienoyl-acp + H2O in the cytosol. (3R)-3-Hydroxy-cis-tetradec-7-enoyl-[acyl-carrier-protein] hydro-lyase, encoded by PP4147 or PP1602.
- H+ + NADH + trans,cis-tetradec-2,7-dienoyl-acp -> cis-7-tetradecenoyl-acp + NAD+ in the cytosol. trans,cis-tetradec-2,7-dienoyl-acp 2-reductase, no gene assigned.
- cis-7-tetradecenoyl-acp + Malonyl-[acyl-carrier protein] -> cis-3-oxo-hexadec-9-enoyl-ACP + acyl carrier protein + H+ + CO2 in the cytosol. cis-7-tetradecenoyl-[acyl-carrier protein]:malonyl-[acyl-carrier-protein] C-acyltransferase, encoded by PP4175.
- NADPH + cis-3-oxo-hexadec-9-enoyl-ACP + H+ -> R-3-hydroxy-(9Z)-hexadecenoyl-ACP + NADP+ in the cytosol. (3R)-3-Hydroxy-cis-hexadec-9-enoyl-[acyl-carrier-protein]:NADP+ oxidoreductase, encoded by PP1914 or PP0581 or PP2783.
- R-3-hydroxy-(9Z)-hexadecenoyl-ACP -> H2O + trans,cis-hexadec-2,9-dienoyl-acp in the cytosol. (3R)-3-Hydroxy-cis-hexadec-9-enoyl-[acyl-carrier-protein] hydro-lyase, encoded by PP4147 or PP1602.
- trans,cis-hexadec-2,9-dienoyl-acp + NADH + H+ -> NAD+ + cis-9-hexadecenoyl-acp in the cytosol. trans,cis-hexadec-2,9-dienoyl-acp 2-reductase, no gene assigned.
- cis-9-hexadecenoyl-acp + Malonyl-[acyl-carrier protein] + H+ -> acyl carrier protein + cis-3-oxo-oxadec-11-enoyl-ACP + CO2 in the cytosol. cis-9-hexadecenoyl-[acyl-carrier protein]:malonyl-[acyl-carrier-protein] C-acyltransferase, encoded by PP4175.
- H+ + NADPH + cis-3-oxo-oxadec-11-enoyl-ACP -> R-3-hydroxy-(11Z)-octadecenoyl-ACP + NADP+ in the cytosol. (3R)-3-Hydroxy-cis-octadec-11-enoyl-[acyl-carrier-protein]:NADP+ oxidoreductase, encoded by PP1914 or PP0581 or PP2783.
- R-3-hydroxy-(11Z)-octadecenoyl-ACP -> trans,cis-octadec-2,11-dienoyl-acp + H2O in the cytosol. (3R)-3-Hydroxy-cis-octadec-11-enoyl-[acyl-carrier-protein] hydro-lyase, encoded by PP4147 or PP1602.
- H+ + NADH + trans,cis-octadec-2,11-dienoyl-acp -> cis-11-octadecenoyl-acp + NAD+ in the cytosol. trans,cis-octadec-2,11-dienoyl-acp 2-reductase, no gene assigned.
- Butyryl-[acyl-carrier protein] + Malonyl-[acyl-carrier protein] + H+ -> acyl carrier protein + 3-Oxohexanoyl-[acyl-carrier protein] + CO2 in the cytosol. Butyryl-[acyl-carrier protein]:malonyl-[acyl-carrier-protein]C-acyltransferase (decarboxylating), encoded by PP1916 or PP4175.
- NADPH + H+ + 3-Oxohexanoyl-[acyl-carrier protein] -> NADP+ + (R)-3-Hydroxyhexanoyl-[acp] in the cytosol. (3R)-3-Hydroxyhexanoyl-[acyl-carrier-protein]:NADP+ oxidoreductase, encoded by PP1914 or PP0581 or PP2783.
- (R)-3-Hydroxyhexanoyl-[acp] -> H2O + trans-Hex-2-enoyl-[acp] in the cytosol. (3R)-3-Hydroxyhexanoyl-[acyl-carrier-protein] hydro-lyase, encoded by PP4147 or PP1602.
- H+ + trans-Hex-2-enoyl-[acp] + NADH -> NAD+ + Hexanoyl-[acyl-carrier protein] in the cytosol. Hexanoyl-[acyl-carrier protein]:oxoacyl- and enoyl-reducing and thioester-hydrolysing), no gene assigned.
- H+ + Acetoacetyl-ACP + NADPH -> NADP+ + (R)-3-Hydroxybutanoyl-[acyl-carrier protein] in the cytosol. (3R)-3-Hydroxybutanoyl-[acyl-carrier protein]:NADP+ oxidoreductase, encoded by PP1914 or PP0581 or PP2783.
- (R)-3-Hydroxybutanoyl-[acyl-carrier protein] -> But-2-enoyl-[acyl-carrier protein] + H2O in the cytosol. (3R)-3-Hydroxybutanoyl-[acyl-carrier-protein] hydro-lyase, encoded by PP4147 or PP1602.
- But-2-enoyl-[acyl-carrier protein] + H+ + NADH -> NAD+ + Butyryl-[acyl-carrier protein] in the cytosol. Butyryl-[acyl-carrier protein]:malonyl-CoA C-acyltransferase(decarboxylating, oxoacyl- and enoyl-reducing and thioester-hydrolysing), no gene assigned.
- Epimerized Alginate Dimer + Acetyl-ACP -> acyl carrier protein + Acetylated Alginate in the cytosol. alginate o-acetyltransferase, encoded by PP1280 or PP1279 or PP1278.
- UDP-3-O-(3OH-C10:0)-N-acetylglucosamine + H2O -> H+ + Acetate + UDP-3-O-(3OH-C10:0)-D-glucosamine in the cytosol. UDP-3-0-acyl N-acetylglucosamine deacetylase, encoded by PP1343.
- UDP-N-acetyl-D-glucosamine -> H2O + UDP-2-acetamido-2,6-dideoxy-D-xylo-4-hexulose in the cytosol. UDP-D-GlcNAc dehydratase, encoded by PP1805.
- H+ + UDP-2-acetamido-2,6-dideoxy-D-xylo-4-hexulose + NADH -> UDP-N-acetyl fucosamine + NAD+ in the cytosol. UDP-2-acetamido-2,6-dideoxy-D-xylo-4-hexulose reductase, encoded by PP1803.
- UDP-N-acetyl-D-glucosamine + H2O <-> N-Acetyl-D-mannosamine + UDP + H+ in the cytosol. UDP-N-acetyl-D-glucosamine 2-epimerase, encoded by PP1811.